519441.6 (emmamglass/Bacterial_Pathogens_GENRE_Database): genome-scale metabolic model of Streptobacillus moniliformis DSM 12112
File 519441.6.sbml in the GitHub repository emmamglass/Bacterial_Pathogens_GENRE_Database.

The model has 763 reactions, 839 metabolites and 488 genes. Metabolites by compartment: cytosol 795, extracellular 44.
The model file names no subsystems; reactions are grouped by the subsystem or pathway that their identifiers have in BiGG, VMH, KEGG or MetaCyc, so a group may be only a fragment of its pathway.

Subsystems (reactions, genes):
- Reactions with no subsystem: 115, 73
- Purine metabolism: 80, 76
- Pyrimidine metabolism: 60, 55
- Exchange and demand reactions: 45, 0
- Transport: 41, 0
- Glycolysis / Gluconeogenesis: 30, 37
- Aminoacyl-tRNA biosynthesis: 20, 28
- Galactose metabolism: 16, 15
- Amino sugar and nucleotide sugar metabolism: 15, 13
- Starch and sucrose metabolism: 14, 15
- Cysteine and methionine metabolism: 12, 18
- Pentose phosphate pathway: 12, 16
- Nicotinate and nicotinamide metabolism: 12, 11
- One carbon pool by folate: 11, 7
- Terpenoid backbone biosynthesis: 10, 7
- Pentose and glucuronate interconversions: 9, 9
- Drug metabolism - other enzymes: 9, 9
- Glycine, serine and threonine metabolism: 9, 9
- Fatty acid biosynthesis: 9, 4
- Pantothenate and CoA biosynthesis: 9, 6
- Arginine and proline metabolism: 8, 9
- Porphyrin and chlorophyll metabolism: 8, 11
- Lysine biosynthesis: 8, 9
- Glycerophospholipid metabolism: 7, 6
- Fructose and mannose metabolism: 7, 17
- Peptidoglycan biosynthesis: 7, 9
- Selenocompound metabolism: 6, 14
- Phenylalanine metabolism: 6, 9
- Chlorocyclohexane and chlorobenzene degradation: 6, 2
- Folate biosynthesis: 6, 1
- Riboflavin metabolism: 5, 8
- Nitrogen metabolism: 5, 5
- Ubiquinone and other terpenoid-quinone biosynthesis: 5, 2
- Pyruvate metabolism: 5, 7
- Histidine metabolism: 5, 0
- Methane metabolism: 4, 4
- Limonene and pinene degradation: 4, 6
- Alanine, aspartate and glutamate metabolism: 4, 4
- Propanoate metabolism: 4, 5
- Tryptophan metabolism: 4, 5
- Glyoxylate and dicarboxylate metabolism: 4, 5
- Steroid biosynthesis: 4, 1
- Phenylalanine, tyrosine and tryptophan biosynthesis: 4, 3
- Glutathione metabolism: 3, 3
- Aminobenzoate degradation: 3, 3
- Vitamin B6 metabolism: 3, 3
- D-Glutamine and D-glutamate metabolism: 3, 3
- Thiamine metabolism: 3, 3
- Drug metabolism - cytochrome P450: 3, 1
- Glycerolipid metabolism: 3, 4
- Sulfur metabolism: 3, 4
- Carbon fixation in photosynthetic organisms: 2, 6
- Ascorbate and aldarate metabolism: 2, 11
- Caprolactam degradation: 2, 7
- Taurine and hypotaurine metabolism: 2, 3
- Lipoic acid metabolism: 2, 1
- Naphthalene degradation: 2, 2
- Fatty Acid Degradation: 2, 3
- Sphingolipid metabolism: 2, 3
- D-Alanine metabolism: 2, 3
- Phenylpropanoid biosynthesis: 2, 2
- Cyanoamino acid metabolism: 2, 1
- Fluorobenzoate degradation: 2, 1
- Toluene degradation: 2, 1
- Butirosin and neomycin biosynthesis: 2, 1
- Tropane, piperidine and pyridine alkaloid biosynthesis: 2, 0
- Inositol phosphate metabolism: 2, 0
- yersiniabactin biosynthesis: 2, 0
- Streptomycin biosynthesis: 1, 7
- Biosynthesis of ansamycins: 1, 5
- glycerol degradation V: 1, 4
- Penicillin and cephalosporin biosynthesis: 1, 2
- Metabolism of xenobiotics by cytochrome P450: 1, 1
- Chloroalkane and chloroalkene degradation: 1, 2
- Tyrosine metabolism: 1, 2
- Retinol metabolism: 1, 1
- Biosynthesis of unsaturated fatty acids: 1, 1
- pyruvate fermentation to acetate and lactate I: 1, 4
- superpathway of cytosolic glycolysis (plants), pyruvate dehydrogenase and TCA cycle: 1, 1
- Biotin metabolism: 1, 1
- Carbon fixation pathways in prokaryotes: 1, 1
- molybdenum cofactor biosynthesis: 1, 2
- Synthesis and degradation of ketone bodies: 1, 1
- Steroid hormone biosynthesis: 1, 1
- Zeatin biosynthesis: 1, 1
- Flavone and flavonol biosynthesis: 1, 1
- Butanoate metabolism: 1, 1
- Styrene degradation: 1, 2
- Fatty acid elongation: 1, 1
- Lipopolysaccharide biosynthesis: 1, 1
- Cutin, suberine and wax biosynthesis: 1, 1
- superpathway of phospholipid biosynthesis I (bacteria): 1, 0
- Lysine degradation: 1, 0
- phosphinothricin tripeptide biosynthesis: 1, 0
- L-phenylalanine degradation III: 1, 0
- urate conversion to allantoin II: 1, 0
- phosalacine biosynthesis: 1, 0
- L-proline biosynthesis II (from arginine): 1, 0
- lovastatin biosynthesis: 1, 0
- superpathway of coenzyme A biosynthesis III (mammals): 1, 0
- L-tyrosine degradation III: 1, 0
- L-arginine degradation VII (arginase 3 pathway): 1, 0
- superpathway of histidine, purine, and pyrimidine biosynthesis: 1, 0
- iron reduction and absorption: 1, 0
- UDP-N-acetyl-D-galactosamine biosynthesis II: 1, 0
- superpathway of chorismate metabolism: 1, 0
- nitrite-dependent anaerobic methane oxidation: 1, 0
- nitrogen fixation II (flavodoxin): 1, 0
- hydrogen production I: 1, 0

Biomass reaction Biomass Reaction: 0.4 Protein biosynthesis + 0.15 RNA transcription + 0.05 DNA replication + 0.05 Lipid + 0.2 Cofactor Pool + 20 H2O + 20 ATP => Biomass + 20 ADP + 20 Phosphate